# Cardiolipin Biosynthesis CL(16:1(9Z)/16:1(9Z)/20:0/20:3(5Z,8Z,11Z)) (SMP0083989, PW085007)

Organism: Caenorhabditis elegans
Category: Metabolite Pathway / Metabolic

## Steps
1. NADH + Dihydroxyacetone phosphate + Hydrogen Ion => NAD + Glycerol 3-phosphate; catalyst: Glycerol-3-phosphate dehydrogenase [NAD(+)], cytoplasmic (gpdh-2)
2. Palmitoleyl-CoA + Glycerol 3-phosphate => Coenzyme A + LPA(16:1(9Z)/0:0); catalyst: Probable glycerol-3-phosphate acyltransferase, mitochondrial (acl-6)
3. LPA(16:1(9Z)/0:0) + Palmitoleyl-CoA => Coenzyme A + PA(16:1(9Z)/16:1(9Z)); catalyst: Putative 1-acyl-sn-glycerol-3-phosphate acyltransferase acl-1 (acl-1)
4. Transport: PA(16:1(9Z)/16:1(9Z)) [Mitochondrial Outer Membrane] => PA(16:1(9Z)/16:1(9Z)) [Mitochondrial Inner Membrane]
5. Cytidine triphosphate + PA(16:1(9Z)/16:1(9Z)) => CDP-DG(16:1(9Z)/16:1(9Z)) + Pyrophosphate; catalyst: Phosphatidate cytidylyltransferase (cdgs-1); EC 2.7.7.41
6. CDP-DG(16:1(9Z)/16:1(9Z)) + Glycerol 3-phosphate => Cytidine monophosphate + PGP(16:1(9Z)/16:1(9Z)); catalyst: CDP-diacylglycerol--glycerol-3-phosphate 3-phosphatidyltransferase (pgs-1); EC 2.7.8.5
7. PGP(16:1(9Z)/16:1(9Z)) + Water => PG(16:1(9Z)/16:1(9Z)) + Phosphate; catalyst: Uncharacterized protein (F13D11.3)
8. PG(16:1(9Z)/16:1(9Z)) + CDP-DG(20:0/20:3(5Z,8Z,11Z)) => CL(16:1(9Z)/16:1(9Z)/20:0/20:3(5Z,8Z,11Z)) + Cytidine monophosphate; catalyst: Probable cardiolipin synthase (CMP-forming) (crls-1)

## Linked pathways
Glycolysis via Dihydroxyacetone phosphate

## Proteins
Probable glycerol-3-phosphate dehydrogenase 2 (gpdh-2, P34517); Probable cardiolipin synthase (CMP-forming) (crls-1, O01916); Uncharacterized protein (F13D11.3, Q19388); CDP-diacylglycerol--glycerol-3-phosphate 3-phosphatidyltransferase (pgs-1, Q9BL79); Phosphatidate cytidylyltransferase (cdgs-1, P53439); Putative 1-acyl-sn-glycerol-3-phosphate acyltransferase acl-1 (acl-1, Q93841); Probable glycerol-3-phosphate acyltransferase, mitochondrial (acl-6, Q22949)

## Metabolites
CDP-DG(16:1(9Z)/16:1(9Z)); CDP-DG(20:0/20:3(5Z,8Z,11Z)); CL(16:1(9Z)/16:1(9Z)/20:0/20:3(5Z,8Z,11Z)); Coenzyme A; Cytidine monophosphate; Cytidine triphosphate; Dihydroxyacetone phosphate; Glycerol 3-phosphate; Hydrogen Ion; LPA(16:1(9Z)/0:0); NAD; NADH; PA(16:1(9Z)/16:1(9Z)); PG(16:1(9Z)/16:1(9Z)); PGP(16:1(9Z)/16:1(9Z)); Palmitoleyl-CoA; Phosphate; Pyrophosphate; Water

## Description
Cardiolipin (CL) is an important component of the inner mitochondrial membrane where it constitutes about 20% of the total lipid composition. It is essential for the optimal function of numerous enzymes that are involved in mitochondrial energy metabolism (Wikipedia). Cardiolipin biosynthesis occurs mainly in the mitochondria, but there also exists an alternative synthesis route for CDP-diacylglycerol that takes place in the endoplasmic reticulum. This second route may supplement this pathway. All membrane-localized enzymes are coloured dark green in the image. First, dihydroxyacetone phosphate (or glycerone phosphate) from glycolysis is used by the cytosolic enzyme glycerol-3-phosphate dehydrogenase [NAD(+)] to synthesize sn-glycerol 3-phosphate. Second, the mitochondrial outer membrane enzyme glycerol-3-phosphate acyltransferase esterifies an acyl-group to the sn-1 position of sn-glycerol 3-phosphate to form 1-acyl-sn-glycerol 3-phosphate (lysophosphatidic acid or LPA). Third, the enzyme 1-acyl-sn-glycerol-3-phosphate acyltransferase converts LPA into phosphatidic acid (PA or 1,2-diacyl-sn-glycerol 3-phosphate) by esterifying an acyl-group to the sn-2 position of the glycerol backbone. PA is then transferred to the inner mitochondrial membrane to continue cardiolipin synthesis. Fourth, magnesium-dependent phosphatidate cytidylyltransferase catalyzes the conversion of PA into CDP-diacylglycerol. Fifth, CDP-diacylglycerol--glycerol-3-phosphate 3-phosphatidyltransferase synthesizes phosphatidylglycerophosphate (PGP). Sixth, phosphatidylglycerophosphatase and protein-tyrosine phosphatase dephosphorylates PGP to form phosphatidylglycerol (PG). Last, cardiolipin synthase catalyzes the synthesis of cardiolipin by transferring a phosphatidyl group from a second CDP-diacylglycerol to PG.

## References
PMID 22409430, PMID 28978773, PMID 26121959, PMID 7906398, PMID 9851916, PMID 24449268